AGORA2 Escherichia coli 96 0428: Purine synthesis
Organism: Escherichia coli 96 0428
13 reactions and 13 genes.

reaction | equation | compartment | EC | gene rule | PMID
ADSL1r: adenylsuccinate lyase | N6-(1,2-Dicarboxyethyl)-AMP <=> AMP + Fumarate | cytosol | 4.3.2.2 | (WP_000423729.1 or BE38_RS16620) or (BE38_RS16620 or WP_000423729.1) | -
ADSL2r: adenylosuccinate lyase | (S)-2-[5-Amino-1-(5-phospho-D-ribosyl)imidazole-4-carboxamido]succinate <=> 5-Amino-1-(5-Phospho-D-ribosyl)imidazole-4-carboxamide + Fumarate | cytosol | 4.3.2.2 | (WP_000423729.1 or BE38_RS16620) or (BE38_RS16620 or WP_000423729.1) | -
AICART: Phosphoribosylaminoimidazolecarboxamide Formyltransferase | 10-Formyltetrahydrofolate + 5-Amino-1-(5-Phospho-D-ribosyl)imidazole-4-carboxamide <=> 5-Formamido-1-(5-phospho-D-ribosyl)imidazole-4-carboxamide + 5,6,7,8-Tetrahydrofolate | cytosol | 2.1.2.3 | 1005410.3.4934_12.peg | -
IMPC: IMP Cyclohydrolase | H2O + IMP <=> 5-Formamido-1-(5-phospho-D-ribosyl)imidazole-4-carboxamide | cytosol | 2.1.2.3, 3.5.4.10 | 1005410.3.4934_12.peg | -
GLUPRT: Glutamine Phosphoribosyldiphosphate Amidotransferase | L-glutamine + H2O + 5-Phospho-alpha-D-ribose 1-diphosphate => L-glutamate + Diphosphate + 5-Phospho-beta-D-ribosylamine | cytosol | 2.4.2.14 | 1005410.3.3105.peg | -
PRAGS: phosphoribosylglycinamide synthetase | ATP + Glycine + 5-Phospho-beta-D-ribosylamine => ADP + N1-(5-Phospho-D-ribosyl)glycinamide + H+ + phosphate | cytosol | 6.3.4.13 | 1005410.3.4933.peg | -
GARFTi: phosphoribosylglycinamide formyltransferase, irreversible | 10-Formyltetrahydrofolate + N1-(5-Phospho-D-ribosyl)glycinamide => N2-Formyl-N1-(5-phospho-D-ribosyl)glycinamide + H+ + 5,6,7,8-Tetrahydrofolate | cytosol | 2.1.2.2 | 1005410.3.3284_3.peg | -
PRFGS: Phosphoribosylformylglycinamidine Synthase | ATP + N2-Formyl-N1-(5-phospho-D-ribosyl)glycinamide + L-glutamine + H2O => ADP + 2-(Formamido)-N1-(5-phospho-D-ribosyl)acetamidine + L-glutamate + H+ + phosphate | cytosol | 6.3.5.3 | 1005410.3.3349_5_6.peg or 1005410.3.3349_5_6.peg | -
PRAIS: phosphoribosylaminoimidazole synthase | ATP + 2-(Formamido)-N1-(5-phospho-D-ribosyl)acetamidine => ADP + 5-amino-1-(5-phospho-D-ribosyl)imidazole + 2 H+ + phosphate | cytosol | 6.3.3.1 | 1005410.3.3283_8.peg | -
AIRC4: Phosphoribosylaminoimidazole carboxylase | 5-amino-1-(5-phospho-D-ribosyl)imidazole + ATP + Bicarbonate => 5-amino-1-(5-phospho-D-ribosyl)imidazole-4-carboxylate + ADP + H+ + phosphate | cytosol | 4.1.1.21 | 1005410.3.821_15.peg | -
PRASCSi: phosphoribosylaminoimidazolesuccinocarboxamide synthase | 5-amino-1-(5-phospho-D-ribosyl)imidazole-4-carboxylate + L-aspartate + ATP => (S)-2-[5-Amino-1-(5-phospho-D-ribosyl)imidazole-4-carboxamido]succinate + ADP + H+ + phosphate | cytosol | 6.3.2.6 | 1005410.3.3259_10.peg | -
GART: GAR transformylase-T | ATP + Formate + N1-(5-Phospho-D-ribosyl)glycinamide => ADP + N2-Formyl-N1-(5-phospho-D-ribosyl)glycinamide + H+ + phosphate | cytosol | 2.1.2.- | BE38_RS12670 or WP_000173471.1 | -
INSK: Insosine Kinase | ATP + Inosine => ADP + H+ + IMP | cytosol | 2.7.1.73 | BE38_RS20675 | -

Genes: WP_000423729.1, BE38_RS16620, 1005410.3.4934_12.peg, 1005410.3.821_15.peg, 1005410.3.3284_3.peg, BE38_RS12670, WP_000173471.1, 1005410.3.3105.peg, BE38_RS20675, 1005410.3.4933.peg, 1005410.3.3283_8.peg, 1005410.3.3259_10.peg, 1005410.3.3349_5_6.peg